Arginine and proline metabolism in Solibacillus silvestris (strain StLB046)
Subsystem of Path2Models BMID000000142344, a genome-scale metabolic model of Solibacillus silvestris (strain StLB046). It holds 46 reactions and 37 genes.
The model assigns no subsystems; reactions are grouped by the KEGG pathway of their KEGG reaction, so a group may be only a fragment of its pathway. Arrows are two-way because the pipeline did not curate directions.

reaction | equation | compartment | EC | gene rule | PMID
MNXR32767_i: L-Glutamate:ammonia ligase (ADP-forming) | H(+) + L-glutamine zwitterion + ADP + phosphate <-> NH4(+) + ATP + L-glutamate | intracellular | 6.3.1.2 | SSIL_1551 or SSIL_2764 or SSIL_2669 | -
MNXR32818_i: L-glutamate:NAD+ oxidoreductase (deaminating) | H2O + NAD(+) + L-glutamate <-> H(+) + NADH(2-) + NH4(+) + 2-oxoglutarate | intracellular | 1.4.1.2, 1.4.1.3, 1.4.1.4 | SSIL_1086 or SSIL_2641 or SSIL_0760 or SSIL_1044 or SSIL_1045 or SSIL_2687 | -
MNXR33333_i: L-Glutamate:NADP+ oxidoreductase (deaminating) | H2O + NADP(+) + L-glutamate <-> H(+) + NH4(+) + 2-oxoglutarate + NADPH | intracellular | 1.4.1.13, 1.4.1.2, 1.4.1.3, 1.4.1.4 | SSIL_2641 or SSIL_0760 or SSIL_1044 or SSIL_1045 or SSIL_1086 or SSIL_2687 | -
MNXR32762_i: L-Ornithine:2-oxo-acid aminotransferase | L-ornithinium(1+) + 2-oxoglutarate <-> L-glutamic 5-semialdehyde zwitterion + L-glutamate | intracellular | 2.6.1.13 | SSIL_3644 | -
MNXR32297_i: L-Glutamate 5-semialdehyde:NAD+ oxidoreductase | H2O + L-glutamic 5-semialdehyde zwitterion + NAD(+) <-> 2 H(+) + NADH(2-) + L-glutamate | intracellular | 1.5.1.12 | SSIL_0523 | -
MNXR32746_i: L-Glutamine amidohydrolase | H2O + L-glutamine zwitterion <-> NH4(+) + L-glutamate | intracellular | 1.4.1.13, 1.4.7.1, 3.5.1.2, 3.5.1.38, 4.3.3.6, 6.3.5.4, 6.3.5.5 | SSIL_2669 or SSIL_1551 or SSIL_2764 | -
MNXR32068_i: (S)-1-pyrroline-5-carboxylate:NAD+ oxidoreductase | 2 H2O + (S)-1-pyrroline-5-carboxylate + NAD(+) <-> H(+) + NADH(2-) + L-glutamate | intracellular | 1.5.1.-, 1.5.1.12 | SSIL_0523 | -
MNXR32829_i: (S)-1-pyrroline-5-carboxylate:NADP+ oxidoreductase | 2 H2O + (S)-1-pyrroline-5-carboxylate + NADP(+) <-> H(+) + NADPH + L-glutamate | intracellular | 1.5.1.12 | SSIL_0523 | -
MNXR30582_i: acetyl-CoA:L-glutamate N-acetyltransferase | H(+) + CoA + N-acetyl-L-glutamate(2-) <-> acetyl-CoA(4-) + L-glutamate | intracellular | 2.1.4.1, 2.3.1.1 | SSIL_1148 | -
MNXR4515_i: acetyl-CoA:putrescine N-acetyltransferase | H(+) + N-acetylputrescinium + CoA <-> putrescine + acetyl-CoA(4-) | intracellular | 2.3.1.57 | SSIL_3478 | -
MNXR558_i: Agmatine amidinohydrolase | H2O + agmatinium(2+) <-> urea + putrescine | intracellular | 3.5.3.11 | SSIL_3421 | -
MNXR18336_i: putrescine:pyruvate aminotransferase | putrescine + pyruvate <-> L-alanine zwitterion + 4-ammoniobutanal | intracellular | 2.6.1.- | SSIL_1740 | -
MNXR14923_i: 4-Aminobutyraldehyde:NAD+ oxidoreductase | H2O + 4-ammoniobutanal + NADP(+) <-> 2 H(+) + 4-aminobutanoate + NADPH | intracellular | 1.2.1.3 | SSIL_3579 | -
MNXR337_i: 4-aminobutanal:NAD+ 1-oxidoreductase | H2O + 4-ammoniobutanal + NAD(+) <-> 2 H(+) + NADH(2-) + 4-aminobutanoate | intracellular | 1.2.1.-, 1.2.1.19, 1.2.1.3 | SSIL_3579 | -
MNXR4062_i: L-Proline:NAD+ 5-oxidoreductase | H(+) + H(+) + NADH(2-) + (S)-1-pyrroline-5-carboxylate <-> L-proline + NAD(+) | intracellular | 1.5.1.2, 1.5.99.8 | SSIL_1364 or SSIL_2376 or SSIL_0452 or SSIL_0521 | -
MNXR3011_i: trans-4-Hydroxy-L-proline:NAD+ 5-oxidoreductase | H(+) + H(+) + NADH(2-) + 1-pyrroline-3-hydroxy-5-carboxylate <-> NAD(+) + trans-4-hydroxy-L-proline zwitterion | intracellular | 1.5.1.12, 1.5.1.2 | SSIL_1364 or SSIL_2376 | -
MNXR4440_i: L-Proline,2-oxoglutarate:oxygen oxidoreductase (4-hydroxylating) | CO(2) + succinate(2-) + trans-4-hydroxy-L-proline zwitterion <-> L-proline + 2-oxoglutarate + dioxygen | intracellular | 1.14.11.-, 1.14.11.2, 1.14.11.29 | SSIL_1645 | -
MNXR59766_i: L-erythro-4-hydroxyglutamate:2-oxoglutarate aminotransferase | 2-oxoglutarate + 4-hydroxy-L-glutamate(1-) <-> L-glutamate + D-4-hydroxy-2-oxoglutarate | intracellular | 2.6.1.1, 2.6.1.23 | SSIL_2687 or SSIL_1125 | -
MNXR59767_i: D-Aspartate:2-oxoglutarate aminotransferase | 4-hydroxy-L-glutamate(1-) + oxaloacetate <-> D-4-hydroxy-2-oxoglutarate + D-aspartate(1-) | intracellular | 2.6.1.21 | SSIL_1125 or SSIL_2687 | -
MNXR56317_i: D-4-Hydroxy-2-oxoglutarate glyoxylate-lyase | pyruvate + glyoxylate <-> D-4-hydroxy-2-oxoglutarate | intracellular | 4.1.1.3, 4.1.2.14, 4.1.3.16 | SSIL_0576 or SSIL_2359 | -
MNXR33559_i: N2-Acetyl-L-ornithine:L-glutamate N-acetyltransferase | L-ornithinium(1+) + N-acetyl-L-glutamate(2-) <-> N(2)-acetyl-L-ornithine zwitterion + L-glutamate | intracellular | 2.3.1.35 | SSIL_1148 | -
MNXR437_i: N2-Acetyl-L-ornithine amidohydrolase | H2O + N(2)-acetyl-L-ornithine zwitterion <-> L-ornithinium(1+) + acetate | intracellular | 3.5.1.14, 3.5.1.16 | SSIL_1148 | -
MNXR3940_i: Carbamoyl-phosphate:L-ornithine carbamoyltransferase | H(+) + L-citrulline zwitterion + phosphate <-> L-ornithinium(1+) + carbamoyl phosphate(2-) | intracellular | 2.1.3.3 | SSIL_1222 | -
MNXR780_i: L-Arginine amidinohydrolase | H2O + L-argininium(1+) <-> L-ornithinium(1+) + urea | intracellular | 3.5.3.1 | SSIL_0265 | -
MNXR6538_i: N-Acetylputrescine acetylhydrolase | putrescine + acetate <-> N-acetylputrescinium + H2O | intracellular | 3.5.1.62 | SSIL_3478 | -
MNXR32778_i: ATP:L-glutamate 5-phosphotransferase | ATP + L-glutamate <-> L-gamma-glutamyl phosphate(2-) + ADP | intracellular | 2.7.2.11 | SSIL_2593 | -
MNXR2454_i: L-glutamate-5-semialdehyde:NADP+ 5-oxidoreductase (phosphorylating) | H(+) + L-gamma-glutamyl phosphate(2-) + NADPH <-> L-glutamic 5-semialdehyde zwitterion + NADP(+) + phosphate | intracellular | 1.2.1.41 | SSIL_2594 | -
MNXR571_i: N-acetyl-L-glutamate-5-semialdehyde:NADP+ 5-oxidoreductase (phosphrylating) | H(+) + N-acetyl-L-gamma-glutamyl phosphate(3-) + NADPH <-> 2-acetamido-5-oxopentanoate + NADP(+) + phosphate | intracellular | 1.2.1.38 | SSIL_1147 | -
MNXR55820_i: L-Proline:NADP+ 5-oxidoreductase | 2 H(+) + (S)-1-pyrroline-5-carboxylate + NADPH <-> L-proline + NADP(+) | intracellular | 1.5.1.2 | SSIL_1364 or SSIL_2376 or SSIL_0452 or SSIL_0521 | -
MNXR3012_i: trans-4-Hydroxy-L-proline:NADP+ 5-oxidoreductase | H(+) + H(+) + NADPH + 1-pyrroline-3-hydroxy-5-carboxylate <-> NADP(+) + trans-4-hydroxy-L-proline zwitterion | intracellular | 1.5.1.12, 1.5.1.2 | SSIL_1364 or SSIL_2376 | -
MNXR59472_i: trans-4-Hydroxy-L-proline:(acceptor) oxidoreductase | H(+) + FADH2 + 1-pyrroline-3-hydroxy-5-carboxylate <-> trans-4-hydroxy-L-proline zwitterion + FAD | intracellular | 1.5.-.-, 1.5.1.12, 1.5.99.8 | SSIL_1364 or SSIL_2376 | -
MNXR26535_i: L-1-Pyrroline-3-hydroxy-5-carboxylate:NADP+ oxidoreductase | 2 H2O + NADP(+) + 1-pyrroline-3-hydroxy-5-carboxylate <-> H(+) + 4-hydroxy-L-glutamate(1-) + NADPH | intracellular | 1.5.1.12 | SSIL_0523 | -
MNXR26532_i: L-1-Pyrroline-3-hydroxy-5-carboxylate:NAD+ oxidoreductase | 2 H2O + NAD(+) + 1-pyrroline-3-hydroxy-5-carboxylate <-> H(+) + NADH(2-) + 4-hydroxy-L-glutamate(1-) | intracellular | 1.5.1.-, 1.5.1.12 | SSIL_0523 | -
MNXR54919_i: L-erythro-4-Hydroxyglutamate:NAD+ oxidoreductase | H2O + L-4-hydroxyglutamate semialdehyde + NAD(+) <-> 2 H(+) + NADH(2-) + 4-hydroxy-L-glutamate(1-) | intracellular | 1.5.1.12, 1.5.99.8 | SSIL_0523 or SSIL_0452 or SSIL_0521 | -
MNXR3689_i: N4-Acetylaminobutanal:NAD+ oxidoreductase | 2 H(+) + NADH(2-) + 4-acetamidobutanoate <-> 4-acetamidobutanal + H2O + NAD(+) | intracellular | 1.2.1.3 | SSIL_3579 | -
MNXR55774_i: L-Arginine,NADPH:oxygen oxidoreductase (N-(omega)-hydroxyarginine-forming) | H(+) + dioxygen + NADPH + L-argininium(1+) <-> H(+) + N(omega)-hydroxyarginine + H2O + NADP(+) | intracellular | 1.14.13.165, 1.14.13.39 | SSIL_3667 | -
MNXR55775_i: N-(omega)-Hydroxyarginine,NADPH:oxygen oxidoreductase (nitric-oxide-forming) | H(+) + 2 H2O + 2 L-citrulline zwitterion + 2 nitric oxide + NADP(+) <-> 2 H(+) + 2 N(omega)-hydroxyarginine + 2 dioxygen + NADPH | intracellular | 1.14.13.165, 1.14.13.39 | SSIL_3667 | -
MNXR7577_i: L-Arginine,NADPH:oxygen oxidoreductase (nitric-oxide-forming) | 4 H2O + 2 L-citrulline zwitterion + 2 nitric oxide + 3 NADP(+) <-> H(+) + 4 dioxygen + 3 NADPH + 2 L-argininium(1+) | intracellular | 1.14.13.165, 1.14.13.39 | SSIL_3667 | -
MNXR782_i: 2-(Nomega-L-arginino)succinate arginine-lyase (fumarate-forming) | L-argininium(1+) + fumarate(2-) <-> (N(omega)-L-arginino)succinate(1-) | intracellular | 4.3.2.1 | SSIL_2354 or SSIL_3803 | -
MNXR783_i: L-Citrulline:L-aspartate ligase (AMP-forming) | H(+) + diphosphate(3-) + AMP + (N(omega)-L-arginino)succinate(1-) <-> L-citrulline zwitterion + ATP + L-aspartate(1-) | intracellular | 6.3.4.5 | SSIL_2355 | -
MNXR777_i: L-Arginine iminohydrolase | H2O + L-argininium(1+) <-> NH4(+) + L-citrulline zwitterion | intracellular | 3.5.3.15, 3.5.3.6 | SSIL_3667 | -
MNXR56693_i: L-proline:(acceptor) oxidoreductase | H(+) + AH2 + (S)-1-pyrroline-5-carboxylate <-> L-proline + an oxidized electron acceptor | intracellular | 1.5.99.8 | SSIL_0452 or SSIL_0521 or SSIL_1364 or SSIL_2376 | -
MNXR382_i: ATP:N-acetyl-L-glutamate 5-phosphotransferase | ATP + N-acetyl-L-glutamate(2-) <-> N-acetyl-L-gamma-glutamyl phosphate(3-) + ADP | intracellular | 2.7.2.8 | SSIL_1149 | -
MNXR6117_i: N-Methylimidazolidine-2,4-dione amidohydrolase (ATP-hydrolysing) | 2 H(+) + N-carbamoylsarcosinate + ADP + phosphate <-> N-methylhydantoin + 2 H2O + ATP | intracellular | 3.5.2.14 | SSIL_1742 or SSIL_1743 | -
MNXR61034_i: carboxyspermidine carboxy-lyase (spermidine-forming) | H(+) + carboxyspermidine <-> spermidine(3+) + CO(2) | intracellular | 4.1.1.-, 4.1.1.96 | SSIL_1362 | -
MNXR61035_i: carboxynorspermidine carboxy-lyase (norspermidine-forming) | H(+) + carboxynorspermidine <-> CO(2) + bis(3-azaniumylpropyl)azanium | intracellular | 4.1.1.-, 4.1.1.96 | SSIL_1362 | -